Purine metabolism in [Clostridium] sp. CAG:413 (metagenomic species pangenome msp_0343)
Subsystem of Gut microbiome atlas model msp_0343, a genome-scale metabolic model of [Clostridium] sp. CAG:413 (metagenomic species pangenome msp_0343). It holds 61 reactions.
The model file names no subsystems; reactions are grouped by the subsystem or pathway that their identifiers have in BiGG, VMH, KEGG or MetaCyc, so a group may be only a fragment of its pathway.

- H2O + ATP -> ADP + Phosphate + H+ in the cytosol. ATP phosphohydrolase (protein-secreting) (EC 3.6.1.3, 3.6.1.5, 3.6.1.8, 3.6.1.15, 3.6.3.1, 3.6.3.2, 3.6.3.3, 3.6.3.4, 3.6.3.5, 3.6.3.6, 3.6.3.7, 3.6.3.8, 3.6.3.9, 3.6.3.10, 3.6.3.11, 3.6.3.12, 3.6.3.14, 3.6.3.15, 3.6.3.16, 3.6.3.17, 3.6.3.18, 3.6.3.19, 3.6.3.20, 3.6.3.21, 3.6.3.22, 3.6.3.23, 3.6.3.24, 3.6.3.25, 3.6.3.26, 3.6.3.27, 3.6.3.28, 3.6.3.29, 3.6.3.30, 3.6.3.31, 3.6.3.32, 3.6.3.33, 3.6.3.34, 3.6.3.35, 3.6.3.36, 3.6.3.37, 3.6.3.38, 3.6.3.39, 3.6.3.40, 3.6.3.41, 3.6.3.42, 3.6.3.43, 3.6.3.44, 3.6.3.46, 3.6.3.47, 3.6.3.48, 3.6.3.49, 3.6.3.50, 3.6.3.51, 3.6.3.52, 3.6.3.53, 3.6.4.1, 3.6.4.2, 3.6.4.3, 3.6.4.4, 3.6.4.5, 3.6.4.6, 3.6.4.7, 3.6.4.8, 3.6.4.9, 3.6.4.10, 3.6.4.11, 3.6.1.-), no gene assigned.
- ATP -> PPi + cAMP in the cytosol. ATP pyrophosphate-lyase (cyclizing) (EC 4.6.1.1), no gene assigned.
- H2O + cAMP -> AMP in the cytosol. Adenosine 3',5'-phosphate 5'-nucleotidohydrolase (EC 3.1.4.17), no gene assigned.
- H2O + AMP <-> ribose-5-phosphate + Adenine in the cytosol. AMP phosphoribohydrolase (EC 3.2.2.4), no gene assigned.
- PRPP + Adenine -> PPi + AMP in the cytosol. AMP:pyrophosphate phosphoribosyltransferase (EC 2.4.2.7, 2.4.2.8), no gene assigned.
- H2O + Adenosine <-> D-Ribose + Adenine in the cytosol. Adenosine ribohydrolase (EC 3.2.2.1, 3.2.2.7, 3.2.2.8), no gene assigned.
- H2O + Guanosine <-> D-Ribose + Guanine in the cytosol. Guanosine ribohydrolase (EC 3.2.2.1, 3.2.2.8), no gene assigned.
- H2O + Inosine <-> D-Ribose + HYXN in the cytosol. Inosine ribohydrolase (EC 3.2.2.1, 3.2.2.2, 3.2.2.8), no gene assigned.
- H2O + Xanthosine <-> D-Ribose + XAN in the cytosol. Xanthosine ribohydrolase (EC 3.2.2.1, 3.2.2.8), no gene assigned.
- PRPP + XAN -> PPi + XMP in the cytosol. XMP:pyrophosphate phosphoribosyltransferase (EC 2.4.2.22, 2.4.2.8), no gene assigned.
- H2O + NAD + IMP <-> NADH + H+ + XMP in the cytosol. IMP:NAD+ oxidoreductase (EC 1.1.1.205), no gene assigned.
- ATP + NH3 + XMP <-> PPi + AMP + H+ + GMP in the cytosol. Xanthosine-5'-phosphate:ammonia ligase (AMP-forming) (EC 6.3.4.1, 6.3.5.2), no gene assigned.
- ATP + GMP <-> ADP + GDP in the cytosol. ATP:(d)GMP phosphotransferase (EC 2.7.4.8), no gene assigned.
- H2O + GMP -> Phosphate + H+ + Guanosine in the cytosol. Guanosine 5'-monophosphate phosphohydrolase (EC 3.1.3.5, 3.1.3.5), no gene assigned.
- Phosphate + H+ + Guanosine <-> Guanine + Ribose 1-phosphate in the cytosol. guanosine:orthophosphate ribosyltransferase (EC 2.4.2.1, 2.4.2.15), no gene assigned.
- PRPP + Guanine -> PPi + GMP in the cytosol. GMP:pyrophosphate phosphoribosyltransferase (EC 2.4.2.7, 2.4.2.8, 2.4.2.22), no gene assigned.
- Phosphate + H+ + Deoxyguanosine <-> Guanine + deoxyribose-1-phosphate in the cytosol. Deoxyguanosine:orthophosphate ribosyltransferase (EC 2.4.2.1, 2.4.2.4), no gene assigned.
- Phosphate + H+ + Deoxyadenosine <-> Adenine + deoxyribose-1-phosphate in the cytosol. Deoxyadenosine:orthophosphate ribosyltransferase (EC 2.4.2.1, 2.4.2.4), no gene assigned.
- Phosphate + H+ + Adenosine <-> Adenine + Ribose 1-phosphate in the cytosol. Adenosine:orthophosphate ribosyltransferase (EC 2.4.2.1), no gene assigned.
- Phosphate + H+ + Inosine <-> HYXN + Ribose 1-phosphate in the cytosol. inosine:orthophosphate ribosyltransferase (EC 2.4.2.1, 2.4.2.15), no gene assigned.
- PRPP + HYXN -> PPi + IMP in the cytosol. IMP:pyrophosphate phosphoribosyltransferase (EC 2.4.2.8), no gene assigned.
- H2O + IMP -> Phosphate + H+ + Inosine in the cytosol. Inosine 5'-monophosphate phosphohydrolase (EC 3.1.3.5, 3.1.3.5), no gene assigned.
- H2O + IMP <-> FAICAR in the cytosol. IMP 1,2-hydrolase (decyclizing) (EC 3.5.4.10), no gene assigned.
- GTP + L-Aspartate + IMP <-> Phosphate + GDP + 2 H+ + Adenylosuccinate in the cytosol. IMP:L-aspartate ligase (GDP-forming) (EC 6.3.4.4), no gene assigned.
- Adenylosuccinate <-> AMP + Fumarate in the cytosol. N6-(1,2-Dicarboxyethyl)AMP AMP-lyase (EC 4.3.2.2), no gene assigned.
- SAICAR <-> Fumarate + AICAR in the cytosol. 1-(5'-Phosphoribosyl)-5-amino-4-(N-succinocarboxamide)-imidazole (EC 4.3.2.2), no gene assigned.
- 10-Formyltetrahydrofolate + AICAR -> Tetrahydrofolate + FAICAR in the cytosol. 10-Formyltetrahydrofolate:5'-phosphoribosyl-5-amino-4- (EC 2.1.2.3), no gene assigned.
- Phosphate + H+ + Deoxyinosine <-> HYXN + deoxyribose-1-phosphate in the cytosol. Deoxyinosine:orthophosphate ribosyltransferase (EC 2.4.2.1, 2.4.2.4), no gene assigned.
- Phosphate + H+ + Xanthosine <-> XAN + Ribose 1-phosphate in the cytosol. Xanthosine:orthophosphate ribosyltransferase (EC 2.4.2.1), no gene assigned.
- H2O + ATP + L-Glutamine + XMP -> PPi + AMP + L-Glutamate + H+ + GMP in the cytosol. Xanthosine-5'-phosphate:L-glutamine amido-ligase (AMP-forming) (EC 6.3.5.2), no gene assigned.
- H2O + XMP -> Phosphate + H+ + Xanthosine in the cytosol. Xanthosine 5'-phosphate phosphohydrolase (EC 3.1.3.5, 3.1.3.5), no gene assigned.
- H2O + AMP -> Phosphate + H+ + Adenosine in the cytosol. Adenosine 5'-monophosphate phosphohydrolase (EC 3.1.3.5, 3.1.3.5), no gene assigned.
- H2O + AppppA -> ATP + AMP in the cytosol. P1,P4-Bis(5'-adenosyl) tetraphosphate nucleotidohydrolase (EC 3.6.1.17), no gene assigned.
- ATP + GDP <-> ADP + GTP in the cytosol. ATP:nucleoside-diphosphate phosphatransferase (EC 2.7.4.6), no gene assigned.
- ATP + NDP <-> ADP + NTP in the cytosol. ATP:nucleoside-diphosphate phosphatransferase (EC 2.7.4.6), no gene assigned.
- H2O + GTP -> PPi + GMP in the cytosol. Guanosine 5'-triphosphate pyrophosphohydrolase (EC 3.6.1.8, 3.6.1.19), no gene assigned.
- ATP + GTP -> AMP + Guanosine 5'-triphosphate,3'-diphosphate in the cytosol. ATP:GTP 3'-pyrophosphotransferase (EC 2.7.6.5), no gene assigned.
- GTP -> PPi + cGMP in the cytosol. GTP pyrophosphate-lyase (cyclizing) (EC 4.6.1.1, 4.6.1.2), no gene assigned.
- ATP + APS -> ADP + 3-phosphoadenylylsulfate in the cytosol. ATP:adenylylsulfate 3'-phosphotransferase (EC 2.7.1.25), no gene assigned.
- ATP + IDP <-> ADP + ITP in the cytosol. ATP:nucleoside-diphosphate phosphatransferase (EC 2.7.4.6), no gene assigned.
- H2O + ITP -> PPi + IMP in the cytosol. Inosine 5'-triphosphate pyrophosphohydrolase (EC 3.6.1.8, 3.6.1.19), no gene assigned.
- H2O + ADPribose -> AMP + ribose-5-phosphate in the cytosol. ADPribose ribophosphohydrolase (EC 3.6.1.13), no gene assigned.
- H2O + L-Glutamine + PRPP -> PPi + L-Glutamate + 5-Phosphoribosylamine in the cytosol. 5-Phosphoribosylamine:pyrophosphate phosphoribosyltransferase (EC 2.4.2.14), no gene assigned.
- ATP + Glycine + 5-Phosphoribosylamine -> ADP + Phosphate + H+ + GAR in the cytosol. 5-Phospho-D-ribosylamine:glycine ligase (ADP-forming) (EC 6.3.4.13), no gene assigned.
- 10-Formyltetrahydrofolate + GAR -> H+ + Tetrahydrofolate + N-Formyl-GAR in the cytosol. 10-Formyltetrahydrofolate:5'-phosphoribosylglycinamide (EC 2.1.2.2), no gene assigned.
- H2O + ATP + L-Glutamine + N-Formyl-GAR -> ADP + Phosphate + L-Glutamate + H+ + 5'-Phosphoribosylformylglycinamidine in the cytosol. 5'-Phosphoribosylformylglycinamide:L-glutamine amido-ligase (EC 6.3.5.3), no gene assigned.
- ATP + 5'-Phosphoribosylformylglycinamidine <-> ADP + Phosphate + H+ + AIR in the cytosol. 2-(Formamido)-N1-(5-phosphoribosyl)acetamidine cyclo-ligase (EC 6.3.3.1), no gene assigned.
- H2O + GppppG -> GTP + GMP in the cytosol. P1,P4-Bis(5'-nucleosyl)-tetraphosphate nucleotidohydrolase (EC 3.6.1.17), no gene assigned.
- H2O + XppppX -> XMP + XTP in the cytosol. P1,P4-Bis(5'-nucleosyl)-tetraphosphate nucleotidohydrolase (EC 3.6.1.17), no gene assigned.
- H2O + XTP -> PPi + XMP in the cytosol. XTP pyrophosphohydrolase (EC 3.6.1.19), no gene assigned.
- ATP + dIDP <-> ADP + dITP in the cytosol. ATP:nucleoside-diphosphate phosphatransferase (EC 2.7.4.6), no gene assigned.
- H2O + dITP -> PPi + dIMP in the cytosol. 2'-Deoxyinosine-5'-triphosphate pyrophosphohydrolase (EC 3.6.1.19), no gene assigned.
- PRPP + 5-Amino-4-imidazolecarboxyamide -> PPi + AICAR in the cytosol. 1-(5'-Phosphoribosyl)-5-amino-4-imidazolecarboxamide:pyrophosphate (EC 2.4.2.7), no gene assigned.
- ATP + L-Aspartate + 5'-Phosphoribosyl-4-carboxy-5-aminoimidazole -> ADP + Phosphate + 2 H+ + SAICAR in the cytosol. 1-(5-Phosphoribosyl)-5-amino-4-carboxyimidazole:L-aspartate ligase (EC 6.3.2.6), no gene assigned.
- 5'-Phosphoribosyl-4-carboxy-5-aminoimidazole -> H+ + 5-phosphoribosyl-5-carboxyaminoimidazole in the cytosol. 5-carboxyamino-1-(5-phospho-D-ribosyl)imidazole carboxymutase (EC 5.4.99.18), no gene assigned.
- GTP + trdrd -> H2O + dGTP + trdox in the cytosol. Ribonucleotide reductase: GTP (EC 1.17.4.2), no gene assigned.
- H2O + dGTP -> PPi + dGMP in the cytosol. 2'-Deoxyguanosine 5'-triphosphate pyrophosphohydrolase (EC 3.6.1.19), no gene assigned.
- H2O + dGMP -> Phosphate + H+ + Deoxyguanosine in the cytosol. 2'-Deoxyguanosine 5'-monophosphate phosphohydrolase (EC 3.1.3.5, 3.1.3.5), no gene assigned.
- H+ + Deoxyguanosine + Triphosphate -> H2O + dGTP in the cytosol. dGTP triphosphohydrolase (EC 3.1.5.1), no gene assigned.
- ATP + dGDP <-> ADP + dGTP in the cytosol. ATP:nucleoside-diphosphate phosphatransferase (EC 2.7.4.6), no gene assigned.
- ATP + dGMP <-> ADP + dGDP in the cytosol. ATP:(d)GMP phosphotransferase (EC 2.7.4.12, 2.7.4.8), no gene assigned.